D-Glutamine and D-glutamate metabolism in Roseburia intestinalis (metagenomic species pangenome msp_0017)
Subsystem of Gut microbiome atlas model msp_0017, a genome-scale metabolic model of Roseburia intestinalis (metagenomic species pangenome msp_0017). It holds 3 reactions.
The model file names no subsystems; reactions are grouped by the subsystem or pathway that their identifiers have in BiGG, VMH, KEGG or MetaCyc, so a group may be only a fragment of its pathway.

1. L-Glutamate racemase (rxn00193), EC 5.1.1.3
   L-Glutamate <=> D-Glutamate  (cytosol)

2. UDP-N-acetylmuramoyl-L-alanine:D-glutamate ligase(ADP-forming) (rxn02008), EC 6.3.2.9
   ATP + D-Glutamate + UDP-N-acetylmuramoyl-L-alanine => ADP + Phosphate + H+ + UDP-N-acetylmuramoyl-L-alanyl-D-glutamate  (cytosol)

3. UDP-N-acetylmuramate:L-alanine ligase (ADP-forming) (rxn02286), EC 6.3.2.8
   ATP + L-Alanine + UDP-MurNAc => ADP + Phosphate + H+ + UDP-N-acetylmuramoyl-L-alanine  (cytosol)